Path2Models BMID000000142549: Glyoxylate and dicarboxylate metabolism
Organism: Streptococcus parasanguinis FW213
5 reactions and 5 genes.
The model assigns no subsystems; reactions are grouped by the KEGG pathway of their KEGG reaction, so a group may be only a fragment of its pathway. Arrows are two-way because the pipeline did not curate directions.

1. L-Glutamate:ammonia ligase (ADP-forming) (MNXR32767_i), EC 6.3.1.2
   H(+) + L-glutamine zwitterion + ADP + phosphate ⇌ NH4(+) + ATP + L-glutamate  (intracellular)
   Genes: Spaf_1891
   KEGG R00253

2. ATP:(R)-glycerate 3-phosphotransferase (MNXR2756_i), EC 2.7.1.31
   H(+) + 3-phospho-D-glycerate + ADP ⇌ D-glycerate + ATP  (intracellular)
   Genes: Spaf_1417
   KEGG R01514

3. 2-Phosphoglycolate phosphohydrolase (MNXR4193_i), EC 3.1.3.18
   H2O + 2-phosphonatoglycolate(3-) ⇌ glycolate + phosphate  (intracellular)
   Genes: Spaf_1972 or Spaf_2090
   KEGG R01334

4. 5,10-Methylenetetrahydrofolate:glycine hydroxymethyltransferase (MNXR2619_i), EC 2.1.2.1
   (6R)-5,10-methylenetetrahydrofolate + H2O + glycine ⇌ L-serine + (6S)-5,6,7,8-tetrahydrofolate  (intracellular)
   Genes: Spaf_1033
   KEGG R00945

5. L-Serine:glyoxylate aminotransferase (MNXR5465_i), EC 2.6.1.45
   L-serine + glyoxylate ⇌ glycine + 3-hydroxypyruvate  (intracellular)
   Genes: Spaf_1033
   KEGG R00588